Phosphatidylcholine Biosynthesis PC(22:5(7Z,10Z,13Z,16Z,19Z)/18:1(9Z)) (PW168397)

Organism: Rattus norvegicus
Category: Metabolic
Propagated by homology from PW015818

Description:
Phosphatidylcholines (PC) are a class of phospholipids that incorporate a phosphocholine headgroup into a diacylglycerol backbone. They are the most abundant phospholipid in eukaryotic cell membranes and has both structural and signalling roles. In eukaryotes, there exist two phosphatidylcholine biosynthesis pathways: the Kennedy pathway and the methylation pathway. The Kennedy pathway begins with the direct phosphorylation of free choline into phosphocholine followed by conversion into CDP-choline and subsequently phosphatidylcholine. It is the major synthesis route in animals. The methylation pathway involves the 3 successive methylations of phosphatidylethanolamine to form phosphatidylcholine. The first reaction of the Kennedy pathway involves the cytosol-localized enzyme choline/ethanolamine kinase catalyzing the conversion of choline into phosphocholine. Second, choline-phosphate cytidylyltransferase, localized to the endoplasmic reticulum membrane, catalyzes the conversion of phosphocholine to CDP-choline. Last, choline/ethanolaminephosphotransferase catalyzes phosphatidylcholine biosynthesis from CDP-choline. It requires either magnesium or manganese ions as cofactors. A parallel Kennedy pathway forms phosphatidylethanolamine from ethanolamine - the only difference being a different enzyme, ethanolamine-phosphate cytidylyltransferase, catalyzing the second step. Phosphatidylethanolamine is also synthesized from phosphatidylserine in the mitochondrial membrane by phosphatidylserine decarboxylase. Phosphatidylethanolamine funnels into the methylation pathway in which phosphatidylethanolamine N-methyltransferase (PEMT) then catalyzes three sequential N-methylation steps to convert phosphatidylethanolamine to phosphatidylcholine. PEMT uses S-adenosyl-L-methionine as a methyl donor.

Reactions among these elements:
1. Ethanolamine + Adenosine triphosphate => O-Phosphoethanolamine + Adenosine diphosphate + Hydrogen Ion; catalysed by Choline/ethanolamine kinase (Chka)
2. Cytidine triphosphate + O-Phosphoethanolamine => Pyrophosphate + CDP-ethanolamine; catalysed by Ethanolamine-phosphate cytidylyltransferase (Pcyt2)
3. CDP-ethanolamine + DG(22:5(7Z,10Z,13Z,16Z,19Z)/18:1(9Z)/0:0) => Cytidine monophosphate + PE(22:5(7Z,10Z,13Z,16Z,19Z)/18:1(9Z)); catalysed by Choline/ethanolaminephosphotransferase
4. S-Adenosylmethionine + PE(22:5(7Z,10Z,13Z,16Z,19Z)/18:1(9Z)) => S-Adenosylhomocysteine + PE-NMe(22:5(7Z,10Z,13Z,16Z,19Z)/18:1(9Z)); catalysed by Phosphatidylethanolamine N-methyltransferase
5. PE-NMe(22:5(7Z,10Z,13Z,16Z,19Z)/18:1(9Z)) + S-Adenosylmethionine => PE-NMe2(22:5(7Z,10Z,13Z,16Z,19Z)/18:1(9Z)) + S-Adenosylhomocysteine; catalysed by Phosphatidylethanolamine N-methyltransferase
6. S-Adenosylmethionine + PE-NMe2(22:5(7Z,10Z,13Z,16Z,19Z)/18:1(9Z)) => S-Adenosylhomocysteine + PC(22:5(7Z,10Z,13Z,16Z,19Z)/18:1(9Z)); catalysed by Phosphatidylethanolamine N-methyltransferase
7. Choline + Adenosine triphosphate => Phosphorylcholine + Adenosine diphosphate; catalysed by Choline/ethanolamine kinase (Chka)
8. Phosphorylcholine + Cytidine triphosphate + Hydrogen Ion => CDP-Choline + Pyrophosphate; catalysed by Choline-phosphate cytidylyltransferase (Pcyt1a)
9. CDP-Choline + DG(22:5(7Z,10Z,13Z,16Z,19Z)/18:1(9Z)/0:0) => Cytidine monophosphate + Hydrogen Ion + PC(22:5(7Z,10Z,13Z,16Z,19Z)/18:1(9Z)); catalysed by Choline/ethanolaminephosphotransferase
10. Phosphorylcholine => CDP-Choline; catalysed by Choline-phosphate cytidylyltransferase A (Pcyt2)
11. PS(22:5(7Z,10Z,13Z,16Z,19Z)/18:1(9Z)) => PE(22:5(7Z,10Z,13Z,16Z,19Z)/18:1(9Z)) + Carbon dioxide; catalysed by Phosphatidylserine decarboxylase

Proteins:
Ethanolamine-phosphate cytidylyltransferase (Pcyt2, Q6AZ30); Ethanolamine-phosphate cytidylyltransferase (Pcyt2, O88637); Phosphatidylethanolamine N-methyltransferase (Pemt, Q08388); Phosphatidylethanolamine N-methyltransferase (Pemt, Q5BK89); Choline-phosphate cytidylyltransferase; Choline/ethanolamine kinase; Choline/EthanolaminePhosphoTransferase

Genes in the diagram:
Pcyt1b, Etnk2, Selenoi, Pisd

Metabolites:
Adenosine diphosphate; Adenosine triphosphate; Carbon dioxide; CDP-Choline; CDP-ethanolamine; Choline; Cytidine monophosphate; Cytidine triphosphate; DG(22:5(7Z,10Z,13Z,16Z,19Z)/18:1(9Z)/0:0); Ethanolamine; Hydrogen Ion; O-Phosphoethanolamine; PC(22:5(7Z,10Z,13Z,16Z,19Z)/18:1(9Z)); PE(22:5(7Z,10Z,13Z,16Z,19Z)/18:1(9Z)); PE-NMe(22:5(7Z,10Z,13Z,16Z,19Z)/18:1(9Z)); PE-NMe2(22:5(7Z,10Z,13Z,16Z,19Z)/18:1(9Z)); Phosphorylcholine; PS(22:5(7Z,10Z,13Z,16Z,19Z)/18:1(9Z)); Pyrophosphate; S-Adenosylhomocysteine; S-Adenosylmethionine